Organism: Saccharomyces cerevisiae S288C
Source: YMDB

Reactions of these enzymes among the pathway's metabolites:
1. PA(14:1(9Z)/16:1(9Z)) + Hydrogen Ion + Cytidine triphosphate => Pyrophosphate + CDP-DG(14:1(9Z)/16:1(9Z)); enzyme: Phosphatidate cytidylyltransferase (CDS1), Phosphatidate cytidylyltransferase, mitochondrial (TAM41)
2. CDP-DG(14:1(9Z)/16:1(9Z)) + Glycerol 3-phosphate => PGP(14:1(9Z)/16:1(9Z)) + Hydrogen Ion + Cytidine monophosphate; enzyme: CDP-diacylglycerol--glycerol-3-phosphate 3-phosphatidyltransferase (PGS1)
3. PGP(14:1(9Z)/16:1(9Z)) + Water => Phosphate + PG(14:1(9Z)/16:1(9Z)); enzyme: Phosphatidylglycerophosphatase GEP4, mitochondrial (GEP4)
4. PG(14:1(9Z)/16:1(9Z)) + CDP-DG(18:1(11Z)/24:1(11Z)) => Cytidine monophosphate + Hydrogen Ion + CL(14:1(9Z)/16:1(9Z)/18:1(11Z)/24:1(11Z)); enzyme: Cardiolipin synthase (CRD1)
5. CL(14:1(9Z)/16:1(9Z)/18:1(11Z)/24:1(11Z)) => 1-MLCL(0:0/16:0/16:0/16:0); enzyme: Cld1p (N1P9W4)
6. 2-MLCL(16:0/16:0/16:0/0:0) => CL(14:1(9Z)/16:1(9Z)/18:1(11Z)/24:1(11Z)); enzyme: Taz1p (N1NWI7)

Proteins:
Probable 1-acyl-sn-glycerol-3-phosphate acyltransferase (SLC1, YDL052C, P33333); Glycerol-3-phosphate O-acyltransferase 1 (GPT1, YBL011W, P32784); Glycerol-3-phosphate O-acyltransferase 2 (GPT2, YKR067W, P36148); Lysophospholipid acyltransferase (ALE1, YOR175C, Q08548); CDP-diacylglycerol--glycerol-3-phosphate 3-phosphatidyltransferase (PGS1, YCL004W, P25578); Phosphatidate cytidylyltransferase (CDS1, YBR029C, P38221); Cardiolipin synthase (CRD1, YDL142C, Q07560); Lipase 5 (TGL5, YOR081C, Q12043); Lipase 4 (TGL4, YKR089C, P36165); Phosphatidylglycerophosphatase GEP4, mitochondrial (GEP4, YHR100C, P38812); Taz1p (N1NWI7); Cld1p (N1P9W4); Mitochondrial distribution and morphology protein 35 (MDM35, YKL053C-A, O60200); Mitochondrial distribution and morphology protein 10 (MDM10, YAL010C, P18409); Maintenance of mitochondrial morphology protein 1 (MMM1, YLL006W, P41800); Mitochondrial distribution and morphology protein 34 (MDM34, YGL219C, P53083); Phosphatidate cytidylyltransferase, mitochondrial (TAM41, YGR046W, P53230); Protein UPS1, mitochondrial (UPS1, YLR193C, Q05776); Lysophosphatidic acid:oleoyl-CoA acyltransferase 1 (LOA1, YPR139C, Q06508); Mitochondrial distribution and morphology protein 12 (MDM12, YOL009C, Q92328)

Metabolites:
Coenzyme A; Glycerol 3-phosphate; Pyrophosphate; LPA(16:0/0:0); Cytidine triphosphate; Palmityl-CoA; Dihydroxyacetone phosphate; Cytidine monophosphate; NADPH; NADP; hexadec-2-enoyl-CoA; palmitoyl-CoA; hydron; water; phosphate; PA(16:0/16:1(9Z)); CL(14:1(9Z)/16:1(9Z)/18:1(11Z)/24:1(11Z)); 1-MLCL(0:0/16:0/16:0/16:0); 2-MLCL(16:0/16:0/16:0/0:0); CDP-DG(14:1(9Z)/16:1(9Z)); CDP-DG(18:1(11Z)/24:1(11Z)); PA(14:1(9Z)/16:1(9Z)); PGP(14:1(9Z)/16:1(9Z)); PG(14:1(9Z)/16:1(9Z)); Glycerone phosphate

Pathway: Cardiolipin Biosynthesis CL(14:1(9Z)/16:1(9Z)/18:1(11Z)/24:1(11Z)) (PW011238)